Cysteine and methionine metabolism in Saccharomyces cerevisiae S288C
Subsystem of The Consensus Genome-Scale Metabolic Model of Yeast (hongzhonglu/digital_cell_course), a genome-scale metabolic model of Saccharomyces cerevisiae S288C. It holds 16 reactions and 17 genes.

1. 5'-methylthioadenosine phosphorylase (r_0075), EC 2.4.2.28
   5'-S-methyl-5'-thioadenosine + phosphate → adenine + S-methyl-5-thio-alpha-D-ribose 1-phosphate  (cytoplasm)
   Genes: MEU1
   Evidence: PMID 14506228

2. 5-methylthioribose-1-phosphate isomerase (r_0087)
   S-methyl-5-thio-alpha-D-ribose 1-phosphate ⇌ S-methyl-5-thio-D-ribulose 1-phosphate  (cytoplasm)
   Genes: MRI1
   Evidence: PMID 14506228

3. 5-methylthio-5-deoxy-D-ribulose 1-phosphate dehydratase (r_0086)
   S-methyl-5-thio-D-ribulose 1-phosphate → 5-(methylsulfanyl)-2,3-dioxopentyl phosphate + H2O  (cytoplasm)
   Genes: MDE1
   Evidence: PMID 14506228
   Note: MetaNetX ID curated (PR #220)

4. 2,3-diketo-5-methylthio-1-phosphopentane degradation reaction (r_0013), EC 1.13.11.54, 3.1.3.77
   5-(methylsulfanyl)-2,3-dioxopentyl phosphate + 3 H2O → 4-methylthio-2-oxobutanoate + formate + 6 H+ + phosphate  (cytoplasm)
   Genes: UTR4 and ADI1
   Evidence: PMID 14506228

5. 2-keto-4-methylthiobutyrate transamination (r_0026)
   4-methylthio-2-oxobutanoate + L-glutamate → 2-oxoglutarate + L-methionine  (cytoplasm)
   Genes: BAT1 or BAT2 or ARO8 or ARO9
   Evidence: PMID 14506228

6. 2-aminobutanoate:2-oxoglutarate aminotransferase (r_4355), EC 2.6.1.42
   2-oxobutanoate + L-glutamate ⇌ 2-oxoglutarate + 2-aminobutanoate  (cytoplasm)
   Note: added after the Biolog update (PR #149); 2-aminobutanoate_N Source

7. methionine adenosyltransferase (r_0726), EC 2.5.1.6
   ATP + H2O + L-methionine → diphosphate + phosphate + S-adenosyl-L-methionine  (cytoplasm)
   Genes: SAM2 or SAM1
   Evidence: PMID 194884

8. N-Acyl-Aliphatic-L-Amino Acid Amidohydrolase (r_4397), EC 3.5.1.14
   H2O + N(alpha)-acetyl-L-methionine ⇌ acetate + L-methionine  (cytoplasm)
   Note: added after the Biolog update (PR #149); N(alpha)-acetyl-L-methionine_S Source

9. adenosylhomocysteinase (r_0144), EC 3.3.1.1
   H2O + S-adenosyl-L-homocysteine → adenosine + L-homocysteine  (cytoplasm)
   Genes: SAH1
   Evidence: PMID 15556636

10. methionine synthase (r_0727), EC 2.1.1.14
   5-methyltetrahydrofolate + L-homocysteine → L-methionine + THF  (cytoplasm)
   Genes: MET6
   Evidence: PMID 16083849
   Note: model.S(601,584) curated (PR #222)

11. Iron sulfur cluster assembly protein 2, mitochondrial (Iron sulfur cluster scaffold protein 2) (r_4325)
   S-sulfanyl-[L-cysteine desulfurase] + [disordered-form [Fe-S] cluster scaffold protein] → S-sulfanyl-[cysteine desulfurase]-[disordered-form scaffold protein] complex  (mitochondrion)
   Genes: ISU2 or ISU1
   Note: added after new annotation (PR #142)

12. 3-Sulfino-L-alanine 4-carboxy-lyase (r_4374), EC 3.13.1.-
   H2O + 3-sulfino-L-alanine → H+ + L-alanine + sulphite  (cytoplasm)
   Note: added after the Biolog update (PR #149); rhea:28278;3-sulfino-L-alanine_S Source | model.S(601,3735) curated (PR #222)

13. Amino-Acid N-Acetyltransferase (r_4380)
   CoA + H+ + N-acetyl-L-cysteine ⇌ acetyl-CoA + L-cysteine  (cytoplasm)
   Note: added after the Biolog update (PR #149); bigg:RE2223M;N-acetyl-L-cysteine_S Source

14. homoserine O-trans-acetylase (r_0549), EC 2.3.1.31
   acetyl-CoA + L-homoserine → CoA + O-acetyl-L-homoserine  (cytoplasm)
   Genes: MET2
   Evidence: PMID 16232856

15. O-acetylhomoserine (thiol)-lyase (r_0813), EC 2.5.1.47, 2.5.1.49
   hydrogen sulfide + O-acetyl-L-homoserine → acetate + L-homocysteine  (cytoplasm)
   Genes: MET17
   Evidence: PMID 15042590
   Note: model.S(601,655) curated (PR #222)

16. L-cysteate bisulfite-lyase (deaminating) (r_4411), EC 4.4.1.25
   H2O + L-cysteate → ammonium + H+ + pyruvate + sulphite  (cytoplasm)
   Note: added after the Biolog update (PR #149); rhea:13441;L-cysteate_S Source | model.S(601,3772) curated (PR #222)